Pentose and glucuronate interconversions in Streptococcus pyogenes NZ131
Subsystem of 471876.6 (emmamglass/PATHGENN), a genome-scale metabolic model of Streptococcus pyogenes NZ131. It holds 5 reactions and 7 genes.
The model file names no subsystems; reactions are grouped by the subsystem or pathway that their identifiers have in BiGG, VMH, KEGG or MetaCyc, so a group may be only a fragment of its pathway.
Gene identifiers with a prefix, such as soz:Spy49_0156, appear to be sequence matches in KEGG and can belong to other species.

reaction | equation | compartment | EC | gene rule | PMID
rxn04928_c: 3-dehydro-L-gulonate-6-phosphate carboxy-lyase | 3-keto-L-gulonate-6-phosphate + H+ => L-Xylulose 5-phosphate + CO2 | cytosol | 4.1.1.85 | soz:Spy49_0156 | -
rxn33862_c: Ribulose Phosphate 3 Epimerase | L-ribulose-5-phosphate <=> L-Xylulose 5-phosphate | cytosol | 5.-.-.-, 5.1.3.1, 5.1.3.22 | soz:Spy49_0157 or sula:BFU36_07145 | -
rxn01124_c: 2-Dehydro-3-deoxy-D-gluconate:NAD+ 5-oxidoreductase | NAD + 2-keto-3-deoxygluconate <=> 2,5-Diketo-3-deoxy-D-gluconate + NADH + H+ | cytosol | 1.1.1.125, 1.1.1.127 | saga:M5M_08075 | -
rxn38117_c: GALU | UTP + Glucose-1-phosphate <=> PPi + UDP-glucose | cytosol | 2.7.7.9 | soz:Spy49_1808 or soz:Spy49_0191c | -
rxn04082_c: L-ribulose-5-phosphate 4-epimerase | L-ribulose-5-phosphate <=> D-Xylulose5-phosphate | cytosol | 5.1.3.4 | soz:Spy49_0158 | -

Genes: soz:Spy49_0156, saga:M5M_08075, soz:Spy49_1808, soz:Spy49_0191c, soz:Spy49_0157, sula:BFU36_07145, soz:Spy49_0158